One subsystem of YL2 (AGStecher/OMM12-Resource), a genome-scale metabolic model of Bifidobacterium animalis: 10 reactions and 2 genes.

reaction | equation | compartment | EC | gene rule | PMID
2-phospho-D-glycerate hydro-lyase (phosphoenolpyruvate-forming) | 2-Phospho-D-glycerate <-> H2O + Phosphoenolpyruvate | cytosol | 4.2.1.11 | QQQ90025_1 | -
ATP:pyruvate 2-O-phosphotransferase | H+ + ADP + Phosphoenolpyruvate -> Pyruvate + ATP | cytosol | 2.7.1.40 | QQQ90053_1 | -
GTP:pyruvate 2-O-phosphotransferase | H+ + Phosphoenolpyruvate + GDP -> Pyruvate + GTP | cytosol | 2.7.1.40 | QQQ90053_1 | -
CTP:pyruvate 2-O-phosphotransferase | H+ + Phosphoenolpyruvate + CDP -> Pyruvate + CTP | cytosol | 2.7.1.40 | QQQ90053_1 | -
UTP:pyruvate 2-O-phosphotransferase | H+ + UDP + Phosphoenolpyruvate -> Pyruvate + UTP | cytosol | 2.7.1.40 | QQQ90053_1 | -
ITP:pyruvate 2-O-phosphotransferase | H+ + Phosphoenolpyruvate + IDP -> Pyruvate + ITP | cytosol | 2.7.1.40 | QQQ90053_1 | -
dATP:pyruvate 2-O-phosphotransferase | H+ + Phosphoenolpyruvate + dADP -> Pyruvate + dATP | cytosol | 2.7.1.40 | QQQ90053_1 | -
dGTP:pyruvate 2-O-phosphotransferase | H+ + Phosphoenolpyruvate + dGDP -> Pyruvate + dGTP | cytosol | 2.7.1.40 | QQQ90053_1 | -
NTP:pyruvate O2-phosphotransferase | H+ + Phosphoenolpyruvate + NDP -> Pyruvate + NTP | cytosol | 2.7.1.40 | QQQ90053_1 | -
3-Phospho-D-erythronate hydro-lyase | 3-Phospho-D-erythronate <-> H2O + Phosphoenol-4-deoxy-3-tetrulosonate | cytosol | 4.2.1.11 | QQQ90025_1 | -

Subsystem: Entner-Doudoroff pathway II (non-phosphorylative)